Isoquinoline alkaloid biosynthesis in Chlamydophila pneumoniae AR39
Subsystem of Path2Models BMID000000142043, a genome-scale metabolic model of Chlamydophila pneumoniae AR39. It holds 2 reactions and 1 gene.
The model assigns no subsystems; reactions are grouped by the KEGG pathway of their KEGG reaction, so a group may be only a fragment of its pathway. Arrows are two-way because the pipeline did not curate directions.

- 2-oxoglutarate + L-tyrosine zwitterion <-> 3-(4-hydroxyphenyl)pyruvate + L-glutamate in the intracellular. L-tyrosine:2-oxoglutarate aminotransferase (EC 2.6.1.1, 2.6.1.5, 2.6.1.57, 2.6.1.9), encoded by CP0005.
- H(+) + H2O + dioxygen + L-tyrosine zwitterion <-> H(+) + NH4(+) + 3-(4-hydroxyphenyl)pyruvate + hydrogen peroxide in the intracellular. L-Tyrosine:oxygen oxidoreductase (deaminating) (EC 1.4.3.2), encoded by CP0005.